Pathway: Fatty acid degradation - Dactylosporangium vinaceum NRRL B-16293
KEGG pathway dmat00071
Organism: Dactylosporangium vinaceum NRRL B-16293 (Prokaryotes > Bacteria > Actinomycetota > Dactylosporangium)
The steps and any description are KEGG's general ones. This genome's genes are matched to them by orthology.
Class: Metabolism > Lipid metabolism

beta-Oxidation (module M00087, complete in this genome):
Step 1: Palmitoyl-CoA => trans-Hexadec-2-enoyl-CoA. Palmitoyl-CoA + FAD <=> trans-Hexadec-2-enoyl-CoA + FADH2 (R01279, EC 1.3.8.7, 1.3.8.8). Catalysed by acyl-CoA dehydrogenase: Dmats_02675, Dmats_09125, Dmats_12300, Dmats_12360; long-chain-acyl-CoA dehydrogenase: Dmats_08355.
Step 2: trans-Hexadec-2-enoyl-CoA <=> (S)-3-Hydroxyhexadecanoyl-CoA. (S)-3-Hydroxyhexadecanoyl-CoA <=> trans-Hexadec-2-enoyl-CoA + H2O (R04738, EC 4.2.1.17). Catalysed by enoyl-CoA hydratase: Dmats_07235; 3-hydroxyacyl-CoA dehydrogenase / enoyl-CoA hydratase / 3-hydroxybutyryl-CoA epimerase: Dmats_22960.
Step 3: (S)-3-Hydroxyhexadecanoyl-CoA <=> 3-Oxopalmitoyl-CoA. (S)-3-Hydroxyhexadecanoyl-CoA + NAD+ <=> 3-Oxopalmitoyl-CoA + NADH + H+ (R04737, EC 1.1.1.35). Catalysed by 3-hydroxyacyl-CoA dehydrogenase / enoyl-CoA hydratase / 3-hydroxybutyryl-CoA epimerase: Dmats_22960.
Step 4: 3-Oxopalmitoyl-CoA <=> Tetradecanoyl-CoA + Acetyl-CoA. Tetradecanoyl-CoA + Acetyl-CoA <=> CoA + 3-Oxopalmitoyl-CoA (R03991, EC 2.3.1.16). Catalysed by acetyl-CoA acyltransferase: Dmats_17085, Dmats_08875, Dmats_12270, Dmats_12380.
Step 5: Tetradecanoyl-CoA => trans-Tetradec-2-enoyl-CoA. Tetradecanoyl-CoA + FAD <=> trans-Tetradec-2-enoyl-CoA + FADH2 (R03990, EC 1.3.8.7, 1.3.8.8). Catalysed by acyl-CoA dehydrogenase: Dmats_02675, Dmats_09125, Dmats_12300, Dmats_12360; long-chain-acyl-CoA dehydrogenase: Dmats_08355.
Step 6: trans-Tetradec-2-enoyl-CoA <=> (S)-3-Hydroxytetradecanoyl-CoA. (S)-3-Hydroxytetradecanoyl-CoA <=> trans-Tetradec-2-enoyl-CoA + H2O (R04740, EC 4.2.1.17). Catalysed by enoyl-CoA hydratase: Dmats_07235; 3-hydroxyacyl-CoA dehydrogenase / enoyl-CoA hydratase / 3-hydroxybutyryl-CoA epimerase: Dmats_22960.
Step 7: (S)-3-Hydroxytetradecanoyl-CoA <=> 3-Oxotetradecanoyl-CoA. (S)-3-Hydroxytetradecanoyl-CoA + NAD+ <=> 3-Oxotetradecanoyl-CoA + NADH (R04739, EC 1.1.1.35). Catalysed by 3-hydroxyacyl-CoA dehydrogenase / enoyl-CoA hydratase / 3-hydroxybutyryl-CoA epimerase: Dmats_22960.
Step 8: 3-Oxotetradecanoyl-CoA <=> Lauroyl-CoA + Acetyl-CoA. Lauroyl-CoA + Acetyl-CoA <=> CoA + 3-Oxotetradecanoyl-CoA (R03858, EC 2.3.1.16). Catalysed by acetyl-CoA acyltransferase: Dmats_17085, Dmats_08875, Dmats_12270, Dmats_12380.
Step 9: Lauroyl-CoA => 2-trans-Dodecenoyl-CoA. Lauroyl-CoA + FAD <=> 2-trans-Dodecenoyl-CoA + FADH2 (R03857, EC 1.3.8.7, 1.3.8.8). Catalysed by acyl-CoA dehydrogenase: Dmats_02675, Dmats_09125, Dmats_12300, Dmats_12360; long-chain-acyl-CoA dehydrogenase: Dmats_08355.
Step 10: 2-trans-Dodecenoyl-CoA <=> (S)-3-Hydroxydodecanoyl-CoA. (S)-3-Hydroxydodecanoyl-CoA <=> 2-trans-Dodecenoyl-CoA + H2O (R04170, EC 4.2.1.17). Catalysed by enoyl-CoA hydratase: Dmats_07235; 3-hydroxyacyl-CoA dehydrogenase / enoyl-CoA hydratase / 3-hydroxybutyryl-CoA epimerase: Dmats_22960.
Step 11: (S)-3-Hydroxydodecanoyl-CoA <=> 3-Oxododecanoyl-CoA. (S)-3-Hydroxydodecanoyl-CoA + NAD+ <=> 3-Oxododecanoyl-CoA + NADH + H+ (R04741, EC 1.1.1.35). Catalysed by 3-hydroxyacyl-CoA dehydrogenase / enoyl-CoA hydratase / 3-hydroxybutyryl-CoA epimerase: Dmats_22960.
Step 12: 3-Oxododecanoyl-CoA <=> Decanoyl-CoA + Acetyl-CoA. Decanoyl-CoA + Acetyl-CoA <=> CoA + 3-Oxododecanoyl-CoA (R04742, EC 2.3.1.16). Catalysed by acetyl-CoA acyltransferase: Dmats_17085, Dmats_08875, Dmats_12270, Dmats_12380.
Step 13: Decanoyl-CoA => trans-Dec-2-enoyl-CoA. Decanoyl-CoA + FAD <=> trans-Dec-2-enoyl-CoA + FADH2 (R04754, EC 1.3.8.7, 1.3.8.8). Catalysed by acyl-CoA dehydrogenase: Dmats_02675, Dmats_09125, Dmats_12300, Dmats_12360; long-chain-acyl-CoA dehydrogenase: Dmats_08355.
Step 14: trans-Dec-2-enoyl-CoA <=> (S)-Hydroxydecanoyl-CoA. (S)-Hydroxydecanoyl-CoA <=> trans-Dec-2-enoyl-CoA + H2O (R04744, EC 4.2.1.17). Catalysed by enoyl-CoA hydratase: Dmats_07235; 3-hydroxyacyl-CoA dehydrogenase / enoyl-CoA hydratase / 3-hydroxybutyryl-CoA epimerase: Dmats_22960.
Step 15: (S)-Hydroxydecanoyl-CoA <=> 3-Oxodecanoyl-CoA. Reaction R04743. No gene is listed for this step.
Step 16: 3-Oxodecanoyl-CoA <=> Octanoyl-CoA + Acetyl-CoA. Octanoyl-CoA + Acetyl-CoA <=> CoA + 3-Oxodecanoyl-CoA (R03778, EC 2.3.1.16). Catalysed by acetyl-CoA acyltransferase: Dmats_17085, Dmats_08875, Dmats_12270, Dmats_12380.
Step 17: Octanoyl-CoA => trans-Oct-2-enoyl-CoA. Octanoyl-CoA + FAD <=> trans-Oct-2-enoyl-CoA + FADH2 (R03777, EC 1.3.8.7, 1.3.8.8). Catalysed by acyl-CoA dehydrogenase: Dmats_02675, Dmats_09125, Dmats_12300, Dmats_12360; long-chain-acyl-CoA dehydrogenase: Dmats_08355.
Step 18: trans-Oct-2-enoyl-CoA <=> (S)-3-Hydroxyoctanoyl-CoA. (S)-3-Hydroxyoctanoyl-CoA <=> trans-Oct-2-enoyl-CoA + H2O (R04746, EC 4.2.1.17). Catalysed by enoyl-CoA hydratase: Dmats_07235; 3-hydroxyacyl-CoA dehydrogenase / enoyl-CoA hydratase / 3-hydroxybutyryl-CoA epimerase: Dmats_22960.
Step 19: (S)-3-Hydroxyoctanoyl-CoA <=> 3-Oxooctanoyl-CoA. (S)-3-Hydroxyoctanoyl-CoA + NAD+ <=> 3-Oxooctanoyl-CoA + NADH + H+ (R04745, EC 1.1.1.35). Catalysed by 3-hydroxyacyl-CoA dehydrogenase / enoyl-CoA hydratase / 3-hydroxybutyryl-CoA epimerase: Dmats_22960.
Step 20: 3-Oxooctanoyl-CoA <=> Hexanoyl-CoA + Acetyl-CoA. Hexanoyl-CoA + Acetyl-CoA <=> CoA + 3-Oxooctanoyl-CoA (R04747, EC 2.3.1.16). Catalysed by acetyl-CoA acyltransferase: Dmats_17085, Dmats_08875, Dmats_12270, Dmats_12380.
Step 21: Hexanoyl-CoA => trans-Hex-2-enoyl-CoA. Hexanoyl-CoA + FAD <=> trans-Hex-2-enoyl-CoA + FADH2 (R04751, EC 1.3.8.7, 1.3.8.8). Catalysed by acyl-CoA dehydrogenase: Dmats_02675, Dmats_09125, Dmats_12300, Dmats_12360; long-chain-acyl-CoA dehydrogenase: Dmats_08355.
Step 22: trans-Hex-2-enoyl-CoA <=> (S)-Hydroxyhexanoyl-CoA. (S)-Hydroxyhexanoyl-CoA <=> trans-Hex-2-enoyl-CoA + H2O (R04749, EC 4.2.1.17). Catalysed by enoyl-CoA hydratase: Dmats_07235; 3-hydroxyacyl-CoA dehydrogenase / enoyl-CoA hydratase / 3-hydroxybutyryl-CoA epimerase: Dmats_22960.
Step 23: (S)-Hydroxyhexanoyl-CoA <=> 3-Oxohexanoyl-CoA. (S)-Hydroxyhexanoyl-CoA + NAD+ <=> 3-Oxohexanoyl-CoA + NADH + H+ (R04748, EC 1.1.1.35). Catalysed by 3-hydroxyacyl-CoA dehydrogenase / enoyl-CoA hydratase / 3-hydroxybutyryl-CoA epimerase: Dmats_22960.
Step 24: 3-Oxohexanoyl-CoA <=> Butanoyl-CoA + Acetyl-CoA. Acetyl-CoA + Butanoyl-CoA <=> CoA + 3-Oxohexanoyl-CoA (R01177, EC 2.3.1.16, 2.3.1.9). Catalysed by acetyl-CoA C-acetyltransferase: Dmats_07135, Dmats_14060, Dmats_14065, Dmats_17085, Dmats_17100, Dmats_22965, Dmats_43680, Dmats_46720; acetyl-CoA acyltransferase: Dmats_17085, Dmats_08875, Dmats_12270, Dmats_12380.
Step 25: Butanoyl-CoA => Crotonoyl-CoA. Butanoyl-CoA + FAD <=> FADH2 + Crotonoyl-CoA (R01175, EC 1.3.8.7). Catalysed by acyl-CoA dehydrogenase: Dmats_02675, Dmats_09125, Dmats_12300, Dmats_12360.
Step 26: Crotonoyl-CoA <=> (S)-3-Hydroxybutanoyl-CoA. (S)-3-Hydroxybutanoyl-CoA <=> Crotonoyl-CoA + H2O (R03026, EC 4.2.1.17). Catalysed by enoyl-CoA hydratase: Dmats_07235; 3-hydroxyacyl-CoA dehydrogenase / enoyl-CoA hydratase / 3-hydroxybutyryl-CoA epimerase: Dmats_22960.
Step 27: (S)-3-Hydroxybutanoyl-CoA <=> Acetoacetyl-CoA. (S)-3-Hydroxybutanoyl-CoA + NAD+ <=> Acetoacetyl-CoA + NADH + H+ (R01975, EC 1.1.1.35). Catalysed by 3-hydroxyacyl-CoA dehydrogenase / enoyl-CoA hydratase / 3-hydroxybutyryl-CoA epimerase: Dmats_22960.
Step 28: Acetoacetyl-CoA <=> Acetyl-CoA. 2 Acetyl-CoA <=> CoA + Acetoacetyl-CoA (R00238, EC 2.3.1.16, 2.3.1.9). Catalysed by acetyl-CoA C-acetyltransferase: Dmats_07135, Dmats_14060, Dmats_14065, Dmats_17085, Dmats_17100, Dmats_22965, Dmats_43680, Dmats_46720; acetyl-CoA acyltransferase: Dmats_17085, Dmats_08875, Dmats_12270, Dmats_12380.

Further reactions:
* Hexadecanoic acid <=> Palmitoyl-CoA. ATP + Hexadecanoic acid + CoA <=> AMP + Palmitoyl-CoA + Diphosphate (R01280, EC 6.2.1.3). Catalysed by long-chain-fatty-acid---CoA ligase: Dmats_03425, Dmats_06185, Dmats_12290, Dmats_17295, Dmats_38560, Dmats_39220.
* (S)-3-Hydroxybutanoyl-CoA <=> (R)-3-Hydroxybutanoyl-CoA (R03276, EC 5.1.2.3). Catalysed by 3-hydroxyacyl-CoA dehydrogenase / enoyl-CoA hydratase / 3-hydroxybutyryl-CoA epimerase: Dmats_22960.
* Glutaryl-CoA => Crotonoyl-CoA. Glutaryl-CoA + FAD <=> FADH2 + Crotonoyl-CoA + CO2 (R02487, EC 1.3.8.6). Catalysed by glutaryl-CoA dehydrogenase: Dmats_45165.
* Primary alcohol <=> Aldehyde. Primary alcohol + NAD+ <=> Aldehyde + NADH + H+ (R00623, EC 1.1.1.1). Catalysed by S-(hydroxymethyl)glutathione dehydrogenase / alcohol dehydrogenase: Dmats_37420; acetaldehyde dehydrogenase / alcohol dehydrogenase: adhE (Dmats_19025).
* Aldehyde <=> Fatty acid. Aldehyde + NAD+ + H2O <=> Fatty acid + NADH + H+ (R00631, EC 1.2.1.3). Catalysed by aldehyde dehydrogenase (NAD+): Dmats_04350, Dmats_37415.
* Fatty acid => omega-Hydroxy fatty acid. Fatty acid + Oxygen + 2 Reduced rubredoxin + 2 H+ <=> omega-Hydroxy fatty acid + 2 Oxidized rubredoxin + H2O (R01347, EC 1.14.15.3). Catalysed by alkane 1-monooxygenase: Dmats_19130.
* Oxidized rubredoxin => Reduced rubredoxin. 2 Reduced rubredoxin + NAD+ + H+ <=> 2 Oxidized rubredoxin + NADH (R02000, EC 1.18.1.3). Catalysed by 3-phenylpropionate/trans-cinnamate dioxygenase ferredoxin reductase component: Dmats_40635.
* Reduced rubredoxin + Alkane => Primary alcohol + Oxidized rubredoxin. Alkane + 2 Reduced rubredoxin + Oxygen + 2 H+ <=> 2 Oxidized rubredoxin + Primary alcohol + H2O (R02281, EC 1.14.15.3). Catalysed by alkane 1-monooxygenase: Dmats_19130.

Modules complete in this genome:
* beta-Oxidation, acyl-CoA synthesis (M00086)
* beta-Oxidation (M00087)
